One subsystem of AGORA2 Streptococcus pneumoniae GA40183, a genome-scale metabolic model of Streptococcus pneumoniae GA40183, version 2.01: 15 reactions and 19 genes.

reaction | equation | compartment | EC | gene rule | PMID
N-Acetylneuraminate lyase | N-acetylneuraminate => N-acetyl-D-mannosamine + Pyruvate | cytosol | 4.1.3.3 | CN55_RS09440 | -
N-Acetyl-D-Mannosamine Kinase | N-acetyl-D-mannosamine + ATP => N-acetyl-D-mannosamine 6-phosphate(2-) + ADP + H+ | cytosol | 2.7.1.60 | CN55_RS09435 or CN55_RS13495 | -
N-acetylmannosamine 6-phosphate epimerase | N-acetyl-D-mannosamine 6-phosphate(2-) <=> N-acetyl-D-glucosamine 6-phosphate(2-) | cytosol | 5.1.3.9 | CN55_RS09480 or CN55_RS11630 | -
N-Acetylglucosamine-6-Phosphate Deacetylase | N-acetyl-D-glucosamine 6-phosphate(2-) + H2O => Acetate + D-Glucosamine 6-phosphate | cytosol | 3.5.1.25 | CN55_RS12965 | -
Glucosamine-6-Phosphate Deaminase | D-Glucosamine 6-phosphate + H2O => D-Fructose 6-phosphate + Ammonium | cytosol | 3.5.99.6 | CN55_RS11970 | -
Glutamine-Fructose-6-Phosphate Transaminase | D-Fructose 6-phosphate + L-glutamine => D-Glucosamine 6-phosphate + L-glutamate | cytosol | 2.6.1.16 | 760804.3.255.peg | -
UDP-N-acetyl-D-glucosamine 2-epimerase (Hydrolysis) | H2O + UDP-N-acetyl-alpha-D-glucosamine(2-) <=> N-acetyl-D-mannosamine + H+ + UDP | cytosol | 3.2.1.183, 5.1.3.14, 5.1.3.7 | CN55_RS05030 | -
Hexosaminidase | N,N-diacetylchitobiose + H2O <=> 2 N-acetyl-D-glucosamine | cytosol | 3.2.1.52 | CN55_RS03460 | -
CMP Sialic Acid Synthase | N-acetylneuraminate + CTP => CMP-N-acetyl-beta-neuraminate(2-) + Diphosphate | cytosol | 2.7.7.43 | CN55_RS12130 | -
UDP-N-Acetylglucosamine Diphosphorylase | N-Acetyl-D-glucosamine 1-phosphate + H+ + UTP => Diphosphate + UDP-N-acetyl-alpha-D-glucosamine(2-) | cytosol | 2.7.7.23 | 760804.3.883_5_4.peg | -
UDP-N-acetylglucosamine 2-epimerase | UDP-N-acetyl-alpha-D-glucosamine(2-) <=> UDP-N-acetyl-D-mannosamine | cytosol | 5.1.3.14 | CN55_RS05030 | -
beta-1,4-N-acetylmannosaminyltransferase | UDP-N-acetyl-D-mannosamine + Undecaprenyl diphospho N-acetyl-glucosamine <=> N-Acetyl-beta-D-mannosaminyl-1,4-N-acetyl-D- glucosaminyldiphosphoundecaprenol + H+ + UDP | cytosol | 2.4.1.187 | CN55_RS05005 | -
UDP-N-Acetylglucosamine 4-Epimerase | UDP-N-acetyl-alpha-D-glucosamine(2-) <=> UDP-N-acetyl-D-galactosamine(2-) | cytosol | 5.1.3.7 | CN55_RS10180 or CN55_RS10355 or CN55_RS09145 | -
UDP-N-acetylglucosamine 1-carboxyvinyltransferase (EC 2.5.1.7) | Phosphoenolpyruvate + UDP-N-acetyl-alpha-D-glucosamine(2-) <=> phosphate + UDP-N-acetyl-3-O-(1-carboxyvinyl)-D-glucosamine | cytosol | 2.5.1.7 | CN55_RS10640 or CN55_RS12450 | -
UDPgalactopyranose mutase | UDP-D-galactose(2-) => UDP-D-galacto-1,4-furanose | cytosol | 5.4.99.9 | CN55_RS14400 | -

Genes: CN55_RS09440, CN55_RS12965, CN55_RS03460, CN55_RS09480, CN55_RS11630, CN55_RS09435, CN55_RS13495, CN55_RS12130, CN55_RS11970, 760804.3.255.peg, CN55_RS05005, CN55_RS05030, CN55_RS10180, CN55_RS10355, CN55_RS09145, CN55_RS10640, CN55_RS12450, 760804.3.883_5_4.peg, CN55_RS14400

Subsystem: Aminosugar metabolism